Butanoate metabolism in an organism or community that the file does not name
Subsystem of FSW8-bin-2 (celawson87/reverseEcology), a genome-scale metabolic model of an organism or community that the file does not name. It holds 3 reactions and 3 genes.
The model file names no subsystems; reactions are grouped by the subsystem or pathway that their identifiers have in BiGG, VMH, KEGG or MetaCyc, so a group may be only a fragment of its pathway.

- NAD + BDOH <-> NADH + H+ + ACTN in the cytosol. R Butane 2 3 diol NAD oxidoreductase (EC 1.1.1.4), encoded by FSW8-bin-2_CDS_2175.
- ACTN <-> (S)-Acetoin in the cytosol. Acetoin racemase (EC 5.1.2.4), encoded by FSW8-bin-2_CDS_2282.
- ATP + CoA + Acetoacetate -> PPi + AMP + H+ + Acetoacetyl-CoA in the cytosol. Acetoacetate:CoA ligase (AMP-forming) (EC 6.2.1.16), encoded by FSW8-bin-2_CDS_2388.

Genes: FSW8-bin-2_CDS_2175, FSW8-bin-2_CDS_2282, FSW8-bin-2_CDS_2388